AGORA2 Burkholderia cenocepacia PC184: Bile acid metabolism
Organism: Burkholderia cenocepacia PC184
3 reactions and 8 genes.

1. Glycodeoxycholate hydrolysis by bile salt hydrolase (EC 3.5.1.24), periplasmatic (GDCABSHepp)
   Glycodeoxycholic Acid + Water -> deoxycholic acid + Glycine + proton  (periplasm)

2. rxn03289 (HC01459OR)
   3alpha,7alpha,12alpha,24-Tetrahydroxy-5beta-cholestanoyl-CoA + Nicotinamide adenine dinucleotide <-> 3alpha,7alpha,12alpha-trihydroxy-24-oxo-5beta-cholestan-26-oyl-CoA(4-) + proton + Nicotinamide adenine dinucleotide - reduced  (cytosol)
   Genes: BCPG_RS10090 or WP_006476368.1 or BCPG_RS31215 or BCPG_RS26635 or WP_006478905.1 or WP_034174374.1 or BCPG_RS02730 or BCPG_RS10975

3. Taurodeoxycholate hydrolysis by bile salt hydrolase (EC 3.5.1.24), periplasmatic (TDCABSHepp)
   Water + Taurodeoxycholic acid -> deoxycholic acid + Taurine  (periplasm)